Metabolic_model_2008_MOPS_acetate_lb1000_GPR (medeirosfilho1/Integration-paeruginosa): Methionine Metabolism
Organism: Pseudomonas aeruginosa PAO1
9 reactions and 8 genes.
The model file names no subsystems; reactions are grouped by the subsystem or pathway that their identifiers have in BiGG, VMH, KEGG or MetaCyc, so a group may be only a fragment of its pathway.

1. O-acetylhomoserine (thiol)-lyase, EC 2.5.1.49
   O-Acetyl-L-homoserine + Methanethiol -> Acetate + H+ + L-Methionine  (cytosol)
   Genes: metY

2. methionine adenosyltransferase, EC 2.5.1.6
   ATP + H2O + L-Methionine -> S-Adenosyl-L-methionine + Phosphate + Diphosphate  (cytosol)
   Genes: metK

3. 1,2-dihydroxy-3-keto-5-methylthiopentene dioxygenase (2-keto-4-methylthiobutyrate)
   1,2-dihydroxy-3-keto-5-methylthiopentene + O2 -> 2-keto-4-methylthiobutyrate + Formate  (cytosol)
   Genes: PA1684

4. homoserine O-succinyltransferase, EC 2.3.1.46
   L-Homoserine + Succinyl-CoA -> CoA + O-Succinyl-L-homoserine  (cytosol)
   Genes: metX

5. O-succinylhomoserine lyase (L-cysteine), EC 2.5.1.48
   L-Cysteine + O-Succinyl-L-homoserine -> L-Cystathionine + H+ + Succinate  (cytosol)
   Genes: PA0400

6. cystathionine g-lyase, EC 4.4.1.1
   L-Cystathionine + H2O -> 2-Oxobutanoate + L-Cysteine + Ammonium  (cytosol)
   Genes: PA0400

7. O-succinylhomoserine lyase (H2S), EC 2.5.1.-, 2.5.1.48
   Hydrogen sulfide + O-Succinyl-L-homoserine -> L-Homocysteine + Succinate  (cytosol)
   Genes: metZ

8. cystathionine b-synthase, EC 4.2.1.22
   L-Homocysteine + L-Serine -> L-Cystathionine + H2O  (cytosol)
   Genes: PA0399

9. methionine synthase, EC 2.1.1.13
   5-Methyltetrahydrofolate + L-Homocysteine -> H+ + L-Methionine + 5,6,7,8-Tetrahydrofolate  (cytosol)
   Genes: metH

Genes: metY, PA0400, PA0399, PA1684, metX, metK, metH, metZ